reference_database_500 (csiro/PLUM): Phosphoglycerolipid metabolism
Organism: Pseudomonas aeruginosa PAO1
5 reactions.
The model file names no subsystems; reactions are grouped by the subsystem or pathway that their identifiers have in BiGG, VMH, KEGG or MetaCyc, so a group may be only a fragment of its pathway.

- 1,2-Diacyl-sn-glycerol(20:5(5Z,8Z,11Z,14Z,17Z)/14:0) + ATP -> 1-5,8,11,14,17-eicosapentaenoyl-2-tetradecanoyl-sn-glycerol-3-phosphate + ADP + H+ in the cytosol. Diacylglycerol kinase(20:5(5Z,8Z,11Z,14Z,17Z)/14:0), no gene assigned.
- 1-4,7,10,13,16,19-Docosahexaenoyl-sn-glycerol-3-phosphate + Timnodonyl coenzyme A -> 1-4,7,10,13,16,19-docosahexaenoyl-2-5,8,11,14,17-eicosapentaenoyl-sn-glycerol-3-phosphate + CoA in the cytosol. 1-4,7,10,13,16,19-Docosahexaenoyl-sn-glycerol-3-phosphate O-acyltransferase (C20:5(5Z,8Z,11Z,14Z,17Z)) (CoA Substrate), no gene assigned.
- 1,2-Diacyl-sn-glycerol(18:0/20:5(5Z,8Z,11Z,14Z,17Z)) + CDPethanolamine C11H19N4O11P2 -> Phosphatidylethanolamine(18:0/20:5(5Z,8Z,11Z,14Z,17Z)) + CMP + H+ in the cytosol. CDP-ethanolamine: diacylglycerol ethanolamine phosphotransferase (18:0/20:5(5Z,8Z,11Z,14Z,17Z)), no gene assigned.
- Octadecanoyl-coa + 1-4,7,10,13,16,19-Docosahexaenoyl-sn-glycerol-3-phosphate -> 1-4,7,10,13,16,19-docosahexaenoyl-2-octadecanoyl-sn-glycerol-3-phosphate + CoA in the cytosol. 1-4,7,10,13,16,19-Docosahexaenoyl-sn-glycerol-3-phosphate O-acyltransferase (C18:0) (CoA Substrate), no gene assigned.
- 1,2-Diacyl-sn-glycerol(14:0/22:6(4Z,7Z,10Z,13Z,16Z,19Z)) + ATP -> 1-tetradecanoyl-2-4,7,10,13,16,19-docosahexaenoyl-sn-glycerol-3-phosphate + ADP + H+ in the cytosol. Diacylglycerol kinase(14:0/22:6(4Z,7Z,10Z,13Z,16Z,19Z)), no gene assigned.